Caprolactam degradation - Erythrobacter sp. BLCC-B19
KEGG pathway erq00930
Organism: Erythrobacter sp. BLCC-B19 (Prokaryotes > Bacteria > Alphaproteobacteria > Erythrobacter)
The steps and any description are KEGG's general ones. This genome's genes are matched to them by orthology.
Only part of this genome's gene assignments is listed here.
Class: Metabolism > Xenobiotics biodegradation and metabolism

Reactions
epsilon-Caprolactone => 6-Hydroxyhexanoic acid. epsilon-Caprolactone + H2O <=> 6-Hydroxyhexanoic acid (R03751, EC 3.1.1.17). Catalysed by gluconolactonase: PS060_08395.
Adipyl-CoA => 5-Carboxy-2-pentenoyl-CoA. Adipyl-CoA + FAD <=> 5-Carboxy-2-pentenoyl-CoA + FADH2 (R06943, EC 1.3.99.-). Catalysed by acyl-CoA dehydrogenase: PS060_06710.
5-Carboxy-2-pentenoyl-CoA => (3S)-3-Hydroxyadipyl-CoA. 5-Carboxy-2-pentenoyl-CoA + H2O <=> (3S)-3-Hydroxyadipyl-CoA (R06942, EC 4.2.1.17). Catalysed by enoyl-CoA hydratase: PS060_03450.
Cyclohexyl isocyanide => N-Cyclohexylformamide. N-Cyclohexylformamide <=> Cyclohexyl isocyanide + H2O (R05771, EC 4.2.1.103). Catalysed by cyclohexyl-isocyanide hydratase: PS060_00810.
